Lactobacillus salivarius strain JCM 1230 (Tjmoutinho/Lactobacillus): Lysine biosynthesis
Organism: Ligilactobacillus salivarius
7 reactions and 4 genes.
The model file names no subsystems; reactions are grouped by the subsystem or pathway that their identifiers have in BiGG, VMH, KEGG or MetaCyc, so a group may be only a fragment of its pathway.

1. N6-Acetyl-LL-2,6-diaminoheptanedioate amidohydrolase, EC 3.5.1.47
   H2O + N-acetyl-LL-2,6-diaminopimelate <=> Acetate + LL-2,6-Diaminopimelate  (cytosol)
   Genes: 1624__SBML_DOT1SBML_DOT__peg_._82

2. LL-2,6-Diaminoheptanedioate 2-epimerase, EC 5.1.1.7
   LL-2,6-Diaminopimelate <=> meso-2,6-Diaminopimelate  (cytosol)
   Genes: 1624__SBML_DOT1SBML_DOT__peg_._391

3. meso-2,6-diaminoheptanedioate carboxy-lyase (L-lysine-forming), EC 4.1.1.20
   H+ + meso-2,6-Diaminopimelate <=> CO2 + L-Lysine  (cytosol)
   Genes: 1624__SBML_DOT1SBML_DOT__peg_._516

4. UDP-N-acetylmuramoyl-L-alanyl-D-glutamate:(L)-meso-2,6-diaminoheptanedioate gamma-ligase (ADP-forming), EC 6.3.2.13
   ATP + meso-2,6-Diaminopimelate + UDP-N-acetylmuramoyl-L-alanyl-D-glutamate => ADP + Phosphate + H+ + UDP-N-acetylmuramoyl-L-alanyl-D-gamma-glutamyl-meso-2-6-diaminopimelate  (cytosol)

5. UDP-N-acetylmuramoyl-L-alanyl-D-glutamyl-meso-2,6-diaminoheptanedioate:D-alanyl-D-alanine ligase(ADP-forming), EC 6.3.2.10, 6.3.2.15
   ATP + Ala-Ala + UDP-N-acetylmuramoyl-L-alanyl-D-gamma-glutamyl-meso-2-6-diaminopimelate => ADP + Phosphate + H+ + UDP-N-acetylmuramoyl-L-alanyl-D-glutamyl-6-carboxy-L-lysyl-D-alanyl- D-alanine  (cytosol)

6. rxn03012, EC 3.5.99.-
   L-2-Amino-6-oxopimelate => H2O + H+ + tetrahydrodipicolinate  (cytosol)

7. Acetyl-CoA:L-2,3,4,5-tetrahydrodipicolinate N2-acetyltransferase, EC 2.3.1.89
   H2O + Acetyl-CoA + tetrahydrodipicolinate <=> CoA + L-2-Acetamido-6-oxopimelate  (cytosol)
   Genes: 1624__SBML_DOT1SBML_DOT__peg_._81